A KEGG organism pathway
Organism: Bacillus thuringiensis HD-789 (Prokaryotes > Bacteria > Bacilli > Bacillus)
Genes are placed on KEGG's reference pathway by orthology. The organism may not use every step.

Reaction sequence 1:
1) Pyruvate => (S)-2-Acetolactate. (S)-2-Acetolactate + CO2 <=> 2 Pyruvate (R00226, EC 2.2.1.6). Catalysed by acetolactate synthase I/II/III large subunit: BTF1_04690, BTF1_01965, BTF1_06640; acetolactate synthase I/III small subunit: ilvH (BTF1_04695), BTF1_06645.
2) (S)-2-Acetolactate <=> 3-Hydroxy-3-methyl-2-oxobutanoic acid (R05071, EC 1.1.1.86). Catalysed by ketol-acid reductoisomerase: BTF1_04700, BTF1_06650.
3) 3-Hydroxy-3-methyl-2-oxobutanoic acid <=> (R)-2,3-Dihydroxy-3-methylbutanoate. (R)-2,3-Dihydroxy-3-methylbutanoate + NADP+ <=> 3-Hydroxy-3-methyl-2-oxobutanoic acid + NADPH + H+ (R04440, EC 1.1.1.86). Catalysed by ketol-acid reductoisomerase: BTF1_04700, BTF1_06650.
* Alternative to steps 2-3: (S)-2-Acetolactate => (R)-2,3-Dihydroxy-3-methylbutanoate. (R)-2,3-Dihydroxy-3-methylbutanoate + NADP+ <=> (S)-2-Acetolactate + NADPH + H+ (R04439, EC 1.1.1.86). Catalysed by ketol-acid reductoisomerase: BTF1_04700, BTF1_06650.
4) (R)-2,3-Dihydroxy-3-methylbutanoate => 3-Methyl-2-oxobutanoic acid. (R)-2,3-Dihydroxy-3-methylbutanoate <=> 3-Methyl-2-oxobutanoic acid + H2O (R04441, EC 4.2.1.9). Catalysed by dihydroxy-acid dehydratase: BTF1_06655.
5) 3-Methyl-2-oxobutanoic acid => L-Valine. L-Valine + 2-Oxoglutarate <=> 3-Methyl-2-oxobutanoic acid + L-Glutamate (R01214, EC 2.6.1.42). Catalysed by branched-chain amino acid aminotransferase: BTF1_04685, BTF1_06635.
6) New starting compound: 2-Oxobutanoate => (S)-2-Aceto-2-hydroxybutanoate. Pyruvate + 2-Oxobutanoate <=> (S)-2-Aceto-2-hydroxybutanoate + CO2 (R08648, EC 2.2.1.6). Catalysed by acetolactate synthase I/II/III large subunit: BTF1_04690, BTF1_01965, BTF1_06640; acetolactate synthase I/III small subunit: ilvH, BTF1_06645.
7) (S)-2-Aceto-2-hydroxybutanoate <=> (R)-3-Hydroxy-3-methyl-2-oxopentanoate (R05069, EC 1.1.1.86). Catalysed by ketol-acid reductoisomerase: BTF1_04700, BTF1_06650.
8) (R)-3-Hydroxy-3-methyl-2-oxopentanoate <=> (R)-2,3-Dihydroxy-3-methylpentanoate. (R)-2,3-Dihydroxy-3-methylpentanoate + NADP+ <=> (R)-3-Hydroxy-3-methyl-2-oxopentanoate + NADPH + H+ (R05068, EC 1.1.1.86). Catalysed by ketol-acid reductoisomerase: BTF1_04700, BTF1_06650.
9) (R)-2,3-Dihydroxy-3-methylpentanoate => (S)-3-Methyl-2-oxopentanoic acid. (R)-2,3-Dihydroxy-3-methylpentanoate <=> (S)-3-Methyl-2-oxopentanoic acid + H2O (R05070, EC 4.2.1.9). Catalysed by dihydroxy-acid dehydratase: BTF1_06655.
10) (S)-3-Methyl-2-oxopentanoic acid => L-Isoleucine. L-Isoleucine + 2-Oxoglutarate <=> (S)-3-Methyl-2-oxopentanoic acid + L-Glutamate (R02199, EC 2.6.1.42). Catalysed by branched-chain amino acid aminotransferase: BTF1_04685, BTF1_06635.

Reaction sequence 2:
1) 3-Methyl-2-oxobutanoic acid + Acetyl-CoA => alpha-Isopropylmalate. alpha-Isopropylmalate + CoA <=> Acetyl-CoA + 3-Methyl-2-oxobutanoic acid + H2O (R01213, EC 2.3.3.13). Catalysed by 2-isopropylmalate synthase: BTF1_04705.
2) alpha-Isopropylmalate <=> (2R,3S)-3-Isopropylmalate. alpha-Isopropylmalate <=> 2-Isopropylmaleate + H2O (R03968, EC 4.2.1.33). Catalysed by 3-isopropylmalate/(R)-2-methylmalate dehydratase large subunit: BTF1_04715; 3-isopropylmalate/(R)-2-methylmalate dehydratase small subunit: leuD (BTF1_04720). Then: (2R,3S)-3-Isopropylmalate <=> 2-Isopropylmaleate + H2O (R04001, EC 4.2.1.33). Catalysed by 3-isopropylmalate/(R)-2-methylmalate dehydratase large subunit: BTF1_04715; 3-isopropylmalate/(R)-2-methylmalate dehydratase small subunit: leuD.
3) (2R,3S)-3-Isopropylmalate => 4-Methyl-2-oxopentanoate. (2R,3S)-3-Isopropylmalate + NAD+ <=> (2S)-2-Isopropyl-3-oxosuccinate + NADH + H+ (R04426, EC 1.1.1.85). Catalysed by 3-isopropylmalate dehydrogenase: BTF1_04710. Then: 4-Methyl-2-oxopentanoate + CO2 <=> (2S)-2-Isopropyl-3-oxosuccinate (R01652). Non-enzymatic.

Reaction sequence 3 (genes listed for only part of it):
1) Pyruvate => (R)-2-Methylmalate. Reaction R07399. No gene is listed for this step.
2) (R)-2-Methylmalate => 2-Methylmaleate. (R)-2-Methylmalate <=> 2-Methylmaleate + H2O (R03896, EC 4.2.1.35). Catalysed by 3-isopropylmalate/(R)-2-methylmalate dehydratase large subunit: BTF1_04715; 3-isopropylmalate/(R)-2-methylmalate dehydratase small subunit: leuD.
3) 2-Methylmaleate => D-erythro-3-Methylmalate. 2-Methylmaleate + H2O <=> D-erythro-3-Methylmalate (R03898, EC 4.2.1.35). Catalysed by 3-isopropylmalate/(R)-2-methylmalate dehydratase large subunit: BTF1_04715; 3-isopropylmalate/(R)-2-methylmalate dehydratase small subunit: leuD.
4) D-erythro-3-Methylmalate => 2-Oxobutanoate. 2-Oxobutanoate + CO2 + NADH + H+ <=> D-erythro-3-Methylmalate + NAD+ (R00994, EC 1.1.1.85). Catalysed by 3-isopropylmalate dehydrogenase: BTF1_04710.

Further reactions:
* L-Threonine => 2-Oxobutanoate. L-Threonine <=> 2-Oxobutanoate + Ammonia (R00996, EC 4.3.1.19). Catalysed by threonine dehydratase: BTF1_09455, BTF1_06660.
* 3-Methyl-2-oxobutanoic acid => L-Valine. L-Valine + H2O + NAD+ <=> 3-Methyl-2-oxobutanoic acid + Ammonia + NADH + H+ (R01434, EC 1.4.1.9). Catalysed by leucine dehydrogenase: BTF1_19150.
* (S)-3-Methyl-2-oxopentanoic acid => L-Isoleucine. L-Isoleucine + NAD+ + H2O <=> (S)-3-Methyl-2-oxopentanoic acid + Ammonia + NADH + H+ (R02196, EC 1.4.1.9). Catalysed by leucine dehydrogenase: BTF1_19150.
* L-Leucine <=> 4-Methyl-2-oxopentanoate. L-Leucine + H2O + NAD+ <=> 4-Methyl-2-oxopentanoate + Ammonia + NADH + H+ (R01088, EC 1.4.1.9). Catalysed by leucine dehydrogenase: BTF1_19150.
* L-Leucine <=> 4-Methyl-2-oxopentanoate. L-Leucine + 2-Oxoglutarate <=> 4-Methyl-2-oxopentanoate + L-Glutamate (R01090, EC 2.6.1.42). Catalysed by branched-chain amino acid aminotransferase: BTF1_04685, BTF1_06635.

The pathway described above: Valine, leucine and isoleucine biosynthesis - Bacillus thuringiensis HD-789
KEGG pathway btn00290
Class: Metabolism > Amino acid metabolism

Modules complete in this genome:
* Valine/isoleucine biosynthesis, pyruvate => valine / 2-oxobutanoate => isoleucine (M00019)
* Isoleucine biosynthesis, threonine => 2-oxobutanoate => isoleucine (M00570)
* Leucine biosynthesis, 2-oxoisovalerate => 2-oxoisocaproate (M00432)
